One subsystem of 263.91 (emmamglass/PATHGENN), a genome-scale metabolic model of Francisella tularensis: 14 reactions and 16 genes.
The model file names no subsystems; reactions are grouped by the subsystem or pathway that their identifiers have in BiGG, VMH, KEGG or MetaCyc, so a group may be only a fragment of its pathway.
The model names genes by KEGG entries, such as xph:XppCFBP6546_13635. These are probably homologs, not this organism's own genes.

reaction | equation | compartment | EC | gene rule | PMID
cardiolipin synthase | 2 Phosphatidylglycerol <=> Glycerol + Cardiolipin | cytosol | 2.7.8.- | xph:XppCFBP6546_13635 or ftl:FTL_1204 or fto:X557_06270 | -
Phsophatidyl-L-serine carboxy-lyase | ps_BS + H+ <=> CO2 + Phosphatidylethanolamine | cytosol | 4.1.1.65 | ftu:FTT_0384c | -
Phosphatidylethanolamine phosphatidohydrolase | Phosphatidylethanolamine + H2O <=> 1,2-diacyl-sn-glycerol 3-phosphate + H+ + Aminoethanol | cytosol | 3.1.4.4 | xtn:FD63_09840 or mmai:sS8_2624 | -
Phosphatidylcholine phosphatidohydrolase | Lecithin + H2O <=> Choline + H+ + 1,2-diacyl-sn-glycerol 3-phosphate | cytosol | 3.1.4.4 | xtn:FD63_09840 or mmai:sS8_2624 | -
CDP-diacylglycerol:choline O-phosphatidyltransferase | Choline + CDP-diacylglycerol <=> CMP + H+ + Lecithin | cytosol | 2.7.8.24 | ftu:FTT_1563 | -
CTP:phosphatidate cytidyltransferase | CTP + 1,2-diacyl-sn-glycerol 3-phosphate <=> PPi + CDP-diacylglycerol | cytosol | 2.7.7.41 | ftu:FTT_0318 | -
CDPdiacylglycerol:sn-glycerol-3-phosphate 3-phosphatidyltransferase | Glycerol-3-phosphate + CDP-diacylglycerol <=> Phosphatidylglycerophosphate + CMP + H+ | cytosol | 2.7.8.5 | hth:HTH_1713 or ftu:FTT_0320 | -
Phosphatidylethanolamine Ethanolaminephosphohydrolase | H2O + Phosphatidylethanolamine <=> Phosphoethanolamine + 1,2-Diacyl-sn-glycerol + H+ | cytosol | 3.1.4.3 | fto:X557_00850 | -
Phosphatidylglycerol cholinephosphohydrolase | Phosphatidylglycerol + H2O <=> H+ + Glycerol-3-phosphate + 1,2-Diacyl-sn-glycerol | cytosol | 3.1.4.3 | fto:X557_00850 | -
RXN-6841 | FAD + Glycerol-3-phosphate <=> FADH2 + Glycerone-phosphate | cytosol | 1.1.5.3, 1.1.99.5 | fnk:E1750_04400 or ftl:FTL_1756 | -
1.1.1.8-RXN | NAD + Glycerol-3-phosphate <=> NADH + H+ + Glycerone-phosphate | cytosol | 1.1.1.8, 1.1.1.94 | fto:X557_01990 | -
Glycerol-3-Phosphate Dehydrogenase (Nad(P)+)-(Nadp) | NADP + Glycerol-3-phosphate <=> NADPH + H+ + Glycerone-phosphate | cytosol | 1.1.1.94 | fto:X557_01990 | -
Glycerophosphodiester phosphodiesterase (Glycerophosphoethanolamine) | Glycerophosphoethanolamine + H2O => H+ + Glycerol-3-phosphate + Aminoethanol | cytosol | 3.1.4.2, 3.1.4.46 | ftl:FTL_1511 or ftl:FTL_0829 | -
Sn-Glycero-3-Phosphocholine Glycerophosphohydrolase | Glycerophosphocholine + H2O => H+ + Glycerol-3-phosphate + Choline | cytosol | 3.1.4.2, 3.1.4.46 | ftl:FTL_1511 or ftl:FTL_0829 | -

Subsystem: Glycerophospholipid metabolism